One subsystem of 1263835.4 (emmamglass/PATHGENN), a genome-scale metabolic model of Mycoplasmoides pneumoniae MAC: 4 reactions and 1 gene.
The model file names no subsystems; reactions are grouped by the subsystem or pathway that their identifiers have in BiGG, VMH, KEGG or MetaCyc, so a group may be only a fragment of its pathway.
Gene identifiers with a prefix, such as thu:AC731_011185, appear to be sequence matches in KEGG and can belong to other species.

- Ala-Ala + UDP-N-acetylmuramoyl-L-alanyl-D-gamma-glutamyl-meso-2-6-diaminopimelate + ATP <=> UDP-N-acetylmuramoyl-L-alanyl-D-glutamyl-6-carboxy-L-lysyl-D-alanyl- D-alanine + ADP + Phosphate + H+ in the cytosol. UDP-N-acetylmuramoyl-L-alanyl-D-glutamyl-meso-2,6-diaminopimeloyl-D-alanyl-D-alanine synthetase (EC 6.3.2.10, 6.3.2.15), encoded by thu:AC731_011185.
- L-2-Aminoadipate + 2-Oxoglutarate <=> 2-Oxoadipate + L-Glutamate in the cytosol. L-2-Aminoadipate:2-oxoglutarate aminotransferase (EC 2.6.1.39), no gene assigned.
- H2O + Acetyl-CoA + 2-Oxoglutarate => Homocitrate + CoA + H+ in the cytosol. Acetyl-Coa:2-Oxoglutarate C-Acetyltransferase (Thioester-Hydrolysing, Carboxymethyl Forming) (EC 2.3.3.14, 4.1.3.21), no gene assigned.
- Homoisocitrate + NAD => NADH + CO2 + 2-Oxoadipate in the cytosol. (1R,2S)-1-Hydroxybutane-1,2,4-Tricarboxylate:Nad+ Oxidoreductase (Decarboxylating) (EC 1.1.1.286, 1.1.1.87), no gene assigned.

Subsystem: Lysine biosynthesis